Ubiquinone and other terpenoid-quinone biosynthesis in Gardnerella vaginalis
Subsystem of 2702.454 (emmamglass/bacterialvaginosis_interactions), a genome-scale metabolic model of Gardnerella vaginalis. It holds 7 reactions and 4 genes.
The model file names no subsystems; reactions are grouped by the subsystem or pathway that their identifiers have in BiGG, VMH, KEGG or MetaCyc, so a group may be only a fragment of its pathway.
Identifiers like gvh:HMPREF9231_1230 are KEGG genes, often of other species, which seem to stand in for this genome's matching genes.

reaction | equation | compartment | EC | gene rule | PMID
Tyrosine Transaminase | L-Tyrosine + 2-Oxoglutarate <=> L-Glutamate + p-hydroxyphenylpyruvate | cytosol | 2.6.1.1, 2.6.1.5, 2.6.1.57 | gvh:HMPREF9231_1230 or gvg:HMPREF0421_21299 | -
R08774 | 2-Polyprenyl-6-methoxy-1,4-benzoquinone + S-Adenosyl-L-methionine <=> 2-Polyprenyl-3-methyl-6-methoxy-1,4-benzoquinone + S-Adenosyl-homocysteine + H+ | cytosol | 2.1.1.201 | mbar:MSBR2_2594 | -
S-Adenosyl-L-Methione:Demethylmenaquinone Methyltransferase | 2dmmq7 + S-Adenosyl-L-methionine <=> mql7 + S-Adenosyl-homocysteine + H+ | cytosol | 2.1.1.163 | mbar:MSBR2_2594 | -
S-adenosyl-L-methione:demethylmenaquinol methyltransferase | Demethylmenaquinol + S-Adenosyl-L-methionine <=> Menaquinol + S-Adenosyl-homocysteine + H+ | cytosol | 2.1.1.163 | mbar:MSBR2_2594 | -
rxn03397_c | 2-Octaprenyl-6-methoxy-1,4-benzoquinone + S-Adenosyl-L-methionine => 2-Octaprenyl-3-methyl-6-methoxy-1,4-benzoquinone + S-Adenosyl-homocysteine + H+ | cytosol | 2.1.1.201 | mbar:MSBR2_2594 | -
rxn04673 | 1-4-Dihydroxy-2-naphthoate + Phytyl diphosphate => Demethylphylloquinone + CO2 + PPi + 2 H+ | cytosol | 2.5.1.- | gvh:HMPREF9231_0993 | -
rxn04674 | Demethylphylloquinone + S-Adenosyl-L-methionine => Vitamin K1 + S-Adenosyl-homocysteine + H+ | cytosol | 2.1.1.163 | mbar:MSBR2_2594 | -

Genes: gvh:HMPREF9231_1230, gvg:HMPREF0421_21299, mbar:MSBR2_2594, gvh:HMPREF9231_0993